Organism: Mus musculus
Category: Metabolic
Propagated by homology from PW035587

Summary
A triglyceride (TG, triacylglycerol, TAG, or triacylglyceride) is an ester derived from glycerol and three fatty acids. Triglycerides are the main constituents of body fat in humans and other animals, as well as vegetable fat. They are also present in the blood to enable the bidirectional transference of adipose fat and blood glucose from the liver, and are a major component of human skin oils (Wikipedia). De novo biosynthesis of triglycerides is also known as the phosphatidic acid pathway, and it is mainly associated with the liver and adipose tissue. All membrane-localized enzymes are coloured dark green in the image. First, dihydroxyacetone phosphate (or glycerone phosphate) from glycolysis is used by the cytosolic enzyme glycerol-3-phosphate dehydrogenase [NAD(+)] to synthesize sn-glycerol 3-phosphate. Second, the mitochondrial outer membrane enzyme glycerol-3-phosphate acyltransferase esterifies an acyl-group to the sn-1 position of sn-glycerol 3-phosphate to form 1-acyl-sn-glycerol 3-phosphate (lysophosphatidic acid or LPA). The next three steps are localized to the endoplasmic reticulum membrane. The enzyme 1-acyl-sn-glycerol-3-phosphate acyltransferase converts LPA into phosphatidic acid (1,2-diacyl-sn-glycerol 3-phosphate) by esterifying an acyl-group to the sn-2 position of the glycerol backbone. Next, magnesium-dependent phosphatidate phosphatase catalyzes the conversion of phosphatidic acid into diacylglycerol. Last, the enzyme diacylglycerol O-acyltransferase synthesizes triacylglycerol from diacylglycerol and a fatty acyl-CoA.

Proteins
Diacylglycerol O-acyltransferase 1 (Dgat1, Q9Z2A7); Glycerol-3-phosphate acyltransferase 1, mitochondrial (Gpam, Q61586); Phosphatidate phosphatase LPIN1 (Lpin1, Q91ZP3); 1-acyl-sn-glycerol-3-phosphate acyltransferase beta (Agpat2, Q8K3K7); Glycerol-3-phosphate dehydrogenase [NAD(+)], cytoplasmic (Gpd1, P13707)

Metabolites
Coenzyme A; DG(20:2(11Z,14Z)/20:2(11Z,14Z)/0:0); Dihydroxyacetone phosphate; Eicosadienoyl-CoA; Glycerol 3-phosphate; Hydrogen Ion; LPA(20:2(11Z,14Z)/0:0); NAD; NADH; Osbondoyl-CoA; PA(20:2(11Z,14Z)/20:2(11Z,14Z)); Phosphate; TG(20:2(11Z,14Z)/20:2(11Z,14Z)/22:5(4Z,7Z,10Z,13Z,16Z)); Water

Reactions
1. NADH + Dihydroxyacetone phosphate + Hydrogen Ion => NAD + Glycerol 3-phosphate; catalyst: Glycerol-3-phosphate dehydrogenase [NAD(+)], cytoplasmic (Gpd1)
2. Eicosadienoyl-CoA + Glycerol 3-phosphate => Coenzyme A + LPA(20:2(11Z,14Z)/0:0); catalyst: Glycerol-3-phosphate acyltransferase 1, mitochondrial (Gpam)
3. Transport: LPA(20:2(11Z,14Z)/0:0) [Mitochondrial Outer Membrane] => LPA(20:2(11Z,14Z)/0:0) [Endoplasmic Reticulum Membrane]
4. Eicosadienoyl-CoA + LPA(20:2(11Z,14Z)/0:0) => Coenzyme A + PA(20:2(11Z,14Z)/20:2(11Z,14Z)); catalyst: 1-acyl-sn-glycerol-3-phosphate acyltransferase beta (Agpat2)
5. Water + PA(20:2(11Z,14Z)/20:2(11Z,14Z)) => DG(20:2(11Z,14Z)/20:2(11Z,14Z)/0:0) + Phosphate; catalyst: Phosphatidate phosphatase LPIN1 (Lpin1)
6. Osbondoyl-CoA + DG(20:2(11Z,14Z)/20:2(11Z,14Z)/0:0) => TG(20:2(11Z,14Z)/20:2(11Z,14Z)/22:5(4Z,7Z,10Z,13Z,16Z)) + Coenzyme A; catalyst: Diacylglycerol O-acyltransferase 1 (Dgat1)

Linked pathways
Glycolysis via Dihydroxyacetone phosphate

References
PMID 8944226

Pathway: De Novo Triacylglycerol Biosynthesis TG(20:2(11Z,14Z)/20:2(11Z,14Z)/22:5(4Z,7Z,10Z,13Z,16Z)) (SMP0067734, PW068744)